Fatty acid biosynthesis in Eggerthella lenta DSM 2243
Subsystem of 479437.5 (emmamglass/PATHGENN), a genome-scale metabolic model of Eggerthella lenta DSM 2243. It holds 33 reactions and 22 genes.
The model file names no subsystems; reactions are grouped by the subsystem or pathway that their identifiers have in BiGG, VMH, KEGG or MetaCyc, so a group may be only a fragment of its pathway.
Gene identifiers with a prefix, such as bli:BL01325, appear to be sequence matches in KEGG and can belong to other species.

- Palmitate + ATP + CoA → AMP + Palmitoyl-CoA + PPi + H+ in the cytosol. Acyl-Coenzyme A Ligase (EC 6.2.1.3), encoded by bli:BL01325 or eyy:EGYY_03190 or rrs:RoseRS_2094 or bgm:CAL15_20670 or ele:Elen_2879 or bsym:CIT39_08345.
- R-3-hydroxypalmitoyl-acyl-carrierprotein- + NADP + 2 H+ ⇌ NADPH + 3-oxohexadecanoyl-acp in the cytosol. (3R)-3-Hydroxypalmitoyl-[acyl-carrier-protein]:NADP+ oxidoreductase (EC 1.1.1.100, 2.3.1.85, 2.3.1.86), encoded by miq:B5D77_10445 or hsf:HLASA_1545 or ntd:EGO55_06310 or ele:Elen_0359 or amah:DLM_3067 or psab:PSAB_07150 or sbh:SBI_06472 or ele:Elen_1987.
- Myristoyl-ACP + Malonyl-acyl-carrierprotein- ⇌ 3-oxohexadecanoyl-acp + CO2 + ACP in the cytosol. 3-oxoacyl-[acyl-carrier-protein] synthase (EC 2.3.1.179, 2.3.1.180, 2.3.1.41), encoded by ele:Elen_1986.
- H+ + Malonyl-CoA + ACP ⇌ CoA + Malonyl-acyl-carrierprotein- in the cytosol. FabD (EC 2.3.1.39, 2.3.1.85, 2.3.1.86), encoded by ele:Elen_1988.
- Butyryl-ACP + Malonyl-acyl-carrierprotein- ⇌ 3-Oxohexanoyl-[acp] + CO2 + ACP in the cytosol. 3-oxo-hexanoyl-[acyl-carrier protein] synthase (EC 2.3.1.179, 2.3.1.180, 2.3.1.41), encoded by ele:Elen_1986.
- D-3-Hydroxyhexanoyl-[acp] + NADP ⇌ NADPH + 3-Oxohexanoyl-[acp] in the cytosol. 3-Hydroxyhexanoyl-[Acyl-Carrier Protein] Reductase (EC 1.1.1.100, 2.3.1.85, 2.3.1.86), encoded by miq:B5D77_10445 or hsf:HLASA_1545 or ntd:EGO55_06310 or ele:Elen_0359 or amah:DLM_3067 or psab:PSAB_07150 or sbh:SBI_06472 or ele:Elen_1987.
- Octanoyl-ACP + Malonyl-acyl-carrierprotein- ⇌ 3-oxodecanoyl-acp + CO2 + ACP in the cytosol. 3-oxo-decanoyl-[acyl-carrier protein] synthase (EC 2.3.1.179, 2.3.1.180, 2.3.1.41), encoded by ele:Elen_1986.
- (R)-3-Hydroxydecanoyl-[acyl-carrier protein] + NADP ⇌ NADPH + H+ + 3-oxodecanoyl-acp in the cytosol. (3R)-3-Hydroxydecanoyl-[acyl-carrier-protein]:NADP+ oxidoreductase (EC 1.1.1.100, 2.3.1.85, 2.3.1.86), encoded by miq:B5D77_10445 or hsf:HLASA_1545 or ntd:EGO55_06310 or ele:Elen_0359 or amah:DLM_3067 or psab:PSAB_07150 or sbh:SBI_06472 or ele:Elen_1987.
- Dodecanoyl-ACP + Malonyl-acyl-carrierprotein- ⇌ 3-oxotetradecanoyl-acp + CO2 + ACP in the cytosol. Beta-Ketoacyl-Acp Synthetase (EC 2.3.1.179, 2.3.1.180, 2.3.1.41), encoded by ele:Elen_1986.
- HMA + NADP ⇌ NADPH + 3-oxotetradecanoyl-acp in the cytosol. 3-Oxo-Meristoyl-[Acyl-Carrier Protein] Reductase (EC 1.1.1.100, 2.3.1.85, 2.3.1.86), encoded by miq:B5D77_10445 or hsf:HLASA_1545 or ntd:EGO55_06310 or ele:Elen_0359 or amah:DLM_3067 or psab:PSAB_07150 or sbh:SBI_06472 or ele:Elen_1987.
- Hexanoyl-ACP + H+ + Malonyl-acyl-carrierprotein- ⇌ 3-oxooctanoyl-acp + CO2 + ACP in the cytosol. 3-oxo-octanoyl-[acyl-carrier protein] synthase (EC 2.3.1.179, 2.3.1.180, 2.3.1.41), encoded by ele:Elen_1986.
- (R)-3-Hydroxyoctanoyl-[acyl-carrier protein] + NADP ⇌ NADPH + H+ + 3-oxooctanoyl-acp in the cytosol. (3R)-3-Hydroxyoctanoyl-[acyl-carrier-protein]:NADP+ oxidoreductase (EC 1.1.1.100, 2.3.1.85, 2.3.1.86), encoded by miq:B5D77_10445 or hsf:HLASA_1545 or ntd:EGO55_06310 or ele:Elen_0359 or amah:DLM_3067 or psab:PSAB_07150 or sbh:SBI_06472 or ele:Elen_1987.
- Acetyl-ACP + Malonyl-acyl-carrierprotein- ⇌ Acetoacetyl-ACP + CO2 + ACP in the cytosol. Acetoacetyl-[Acyl-Carrier Protein] Synthase (EC 2.3.1.179, 2.3.1.180, 2.3.1.41), encoded by ele:Elen_1986.
- (R)-3-Hydroxybutanoyl-[acyl-carrier protein] + NADP ⇌ NADPH + Acetoacetyl-ACP in the cytosol. (3R)-3-Hydroxybutanoyl-[acyl-carrier protein]:NADP+ oxidoreductase (EC 1.1.1.100, 2.3.1.85, 2.3.1.86), encoded by miq:B5D77_10445 or hsf:HLASA_1545 or ntd:EGO55_06310 or ele:Elen_0359 or amah:DLM_3067 or psab:PSAB_07150 or sbh:SBI_06472 or ele:Elen_1987.
- Decanoyl-ACP + Malonyl-acyl-carrierprotein- ⇌ 3-oxododecanoyl-acp + CO2 + ACP in the cytosol. 3-oxo-dodecanoyl-[acyl-carrier protein] synthase (EC 2.3.1.179, 2.3.1.180, 2.3.1.41), encoded by ele:Elen_1986.
- D-3-Hydroxydodecanoyl-[acp] + NADP ⇌ NADPH + 3-oxododecanoyl-acp in the cytosol. 3-Oxo-Dodecanoyl-[Acyl-Carrier Protein] Reductase (EC 1.1.1.100, 2.3.1.85, 2.3.1.86), encoded by miq:B5D77_10445 or hsf:HLASA_1545 or ntd:EGO55_06310 or ele:Elen_0359 or amah:DLM_3067 or psab:PSAB_07150 or sbh:SBI_06472 or ele:Elen_1987.
- hexadecanoyl-acp + H+ + Malonyl-acyl-carrierprotein- ⇌ 3-Oxostearoyl-[acp] + CO2 + ACP in the cytosol. 3-Oxoacyl-[Acyl-Carrier-Protein] Synthase Homolog (EC 2.3.1.-, 2.3.1.179, 2.3.1.41), encoded by ele:Elen_1986.
- Acetyl-CoA + ACP ⇌ CoA + Acetyl-ACP in the cytosol. acetyl-CoA:[acyl-carrier-protein] S-acetyltransferase (EC 2.3.1.179, 2.3.1.180, 2.3.1.38), no gene assigned.
- ATP + Acetyl-CoA + H2CO3 → ADP + Phosphate + H+ + Malonyl-CoA in the cytosol. ACCOACr (EC 6.4.1.2), encoded by ele:Elen_2541 or ele:Elen_0175 or ele:Elen_0176 or lfr:LC40_0226.
- (R)-3-Hydroxyoctanoyl-[acyl-carrier protein] ⇌ (2E)-Octenoyl-[acp] + H2O in the cytosol. Fatty-Acid Synthase (EC 2.3.1.85, 2.3.1.86, 4.2.1.58), encoded by ele:Elen_1985.
- NAD + Octanoyl-ACP ⇌ NADH + H+ + (2E)-Octenoyl-[acp] in the cytosol. Trans Oct-2-Enoyl-[Acp] Reductase (EC 1.3.1.9, 2.3.1.86), encoded by ele:Elen_1989.
- D-3-Hydroxyhexanoyl-[acp] ⇌ (2E)-Hexenoyl-[acp] + H2O in the cytosol. Fatty-Acid Synthase (EC 2.3.1.85, 2.3.1.86, 4.2.1.58), encoded by ele:Elen_1985.
- NAD + Hexanoyl-ACP ⇌ NADH + H+ + (2E)-Hexenoyl-[acp] in the cytosol. Trans Hex-2-Enoyl-[Acp]-Reductase (EC 1.3.1.9, 2.3.1.86), encoded by ele:Elen_1989.
- (R)-3-Hydroxydecanoyl-[acyl-carrier protein] ⇌ (2E)-Decenoyl-[acp] + H2O + H+ in the cytosol. Fatty-Acid Synthase (EC 2.3.1.85, 2.3.1.86, 4.2.1.58), encoded by ele:Elen_1985.
- NAD + Decanoyl-ACP ⇌ NADH + 2 H+ + (2E)-Decenoyl-[acp] in the cytosol. 2enoyl-acp reductase (c10:0) (EC 1.3.1.9, 2.3.1.86), encoded by ele:Elen_1989.
- (R)-3-Hydroxybutanoyl-[acyl-carrier protein] ⇌ But-2-enoyl-[acyl-carrier protein] + H2O in the cytosol. Crotonoyl-[Acyl-Carrier-Protein] Hydratase (EC 4.2.1.58), encoded by ele:Elen_1985.
- NAD + Butyryl-ACP ⇌ NADH + 2 H+ + But-2-enoyl-[acyl-carrier protein] in the cytosol. 2enoyl-acp reductase (c4:0) (EC 1.3.1.9, 2.3.1.86), encoded by ele:Elen_1989.
- D-3-Hydroxydodecanoyl-[acp] ⇌ (2E)-Dodecenoyl-[acp] + H2O in the cytosol. Fatty-Acid Synthase (EC 2.3.1.85, 2.3.1.86, 4.2.1.58), encoded by ele:Elen_1985.
- NAD + Dodecanoyl-ACP ⇌ NADH + 2 H+ + (2E)-Dodecenoyl-[acp] in the cytosol. Trans Dodec-2-Enoyl-[Acp] Reductase (EC 1.3.1.9, 2.3.1.86), encoded by ele:Elen_1989.
- HMA ⇌ (2E)-Tetradecenoyl-[acp] + H2O in the cytosol. Fatty-Acid Synthase (EC 2.3.1.85, 2.3.1.86, 4.2.1.59), encoded by ele:Elen_1985.
- NAD + Myristoyl-ACP ⇌ NADH + 2 H+ + (2E)-Tetradecenoyl-[acp] in the cytosol. C-acyltransferase(decarboxylating, oxoacyl- and enoyl-reducing) (EC 1.3.1.9, 2.3.1.86), encoded by ele:Elen_1989.
- 2 H+ + R-3-hydroxypalmitoyl-acyl-carrierprotein- ⇌ (2E)-Hexadecenoyl-[acp] + H2O in the cytosol. Fatty-Acid Synthase (EC 2.3.1.85, 2.3.1.86, 4.2.1.61), encoded by ele:Elen_1985.
- NAD + hexadecanoyl-acp ⇌ NADH + H+ + (2E)-Hexadecenoyl-[acp] in the cytosol. 2enoyl-acp reductase (c16:0) (EC 1.3.1.9, 2.3.1.86), encoded by ele:Elen_1989.

Genes: ele:Elen_1988, bli:BL01325, eyy:EGYY_03190, rrs:RoseRS_2094, bgm:CAL15_20670, ele:Elen_2879, bsym:CIT39_08345, ele:Elen_1986, miq:B5D77_10445, hsf:HLASA_1545, ntd:EGO55_06310, ele:Elen_0359, amah:DLM_3067, psab:PSAB_07150, sbh:SBI_06472, ele:Elen_1987, ele:Elen_2541, ele:Elen_0175, ele:Elen_0176, lfr:LC40_0226, ele:Elen_1985, ele:Elen_1989